# Phospholipid Biosynthesis CL(14:0/16:1(9Z)/18:1(9Z)/14:0) (SMP0603347)

Organism: Escherichia coli IAI39
Category: Metabolite Pathway / Metabolic

## Description
Phospholipids are membrane components in E. coli. The major phospholipids of E. coli are phosphatidylethanolamine, phosphatidylglycerol, and cardiolipin. All phospholipids contain sn-glycerol-3-phosphate esterified with fatty acids at the sn-1 and sn-2 positions. The reaction starts from a glycerone phosphate (dihydroxyacetone phosphate) produced in glycolysis. The glycerone phosphate is transformed into an sn-glycerol 3-phosphate (glycerol 3 phosphate) by NADPH-driven glycerol-3-phosphate dehydrogenase. sn-Glycerol 3-phosphate is transformed to a 1-acyl-sn-glycerol 3-phosphate (lysophosphatidic acid). This can be achieved by an sn-glycerol-3-phosphate acyltransferase that interacts either with a long-chain acyl-CoA or with an acyl-[acp]. The 1-acyl-sn-glycerol 3-phosphate is transformed into a 1,2-diacyl-sn-glycerol 3-phosphate (phosphatidic acid) through a 1-acylglycerol-3-phosphate O-acyltransferase. This compound is then converted into a CPD-diacylglycerol through a CTP phosphatidate cytididyltransferase. CPD-diacylglycerol can be transformed either into an L-1-phosphatidylserine or an L-1-phosphatidylglycerol-phosphate through a phosphatidylserine synthase or a phosphatidylglycerophosphate synthase, respectively. The L-1-phosphatidylserine transforms into L-1-phosphatidylethanolamine through a phosphatidylserine decarboxylase. On the other hand, L-1-phosphatidylglycerol-phosphate gets transformed into an L-1-phosphatidyl-glycerol through a phosphatidylglycerophosphatase. These 2 products combine to produce a cardiolipin and an ethanolamine. The L-1 phosphatidyl-glycerol can also interact with cardiolipin synthase resulting in a glycerol and a cardiolipin.

## References
PMID 8041620, PMID 9278503, PMID 16738553, PMID 10074094, PMID 6251087, PMID 6997313, PMID 1557036, PMID 2995358, PMID 2002065, PMID 9205837, PMID 3042771, PMID 7610040, PMID 3003065, PMID 8195097, PMID 9097040, PMID 2846511, PMID 8940025